Path2Models BMID000000140385: Glyoxylate and dicarboxylate metabolism
Organism: Anaeromyxobacter dehalogenans (strain 2CP-1 / ATCC BAA-258)
30 reactions and 57 genes.
The model assigns no subsystems; reactions are grouped by the KEGG pathway of their KEGG reaction, so a group may be only a fragment of its pathway. Arrows are two-way because the pipeline did not curate directions.

- H2O + cis-aconitate(3-) ⇌ isocitrate(3-) in the intracellular. isocitrate hydro-lyase (cis-aconitate-forming) (EC 4.2.1.3), encoded by A2cp1_1341 or A2cp1_3806.
- isocitrate(3-) ⇌ succinate(2-) + glyoxylate in the intracellular. isocitrate glyoxylate-lyase (succinate-forming) (EC 4.1.3.1), encoded by A2cp1_1726.
- L-serine + glyoxylate ⇌ glycine + 3-hydroxypyruvate in the intracellular. L-Serine:glyoxylate aminotransferase (EC 2.6.1.45), encoded by A2cp1_3194 or A2cp1_2928.
- (6R)-5,10-methylenetetrahydrofolate + H2O + glycine ⇌ L-serine + (6S)-5,6,7,8-tetrahydrofolate in the intracellular. 5,10-Methylenetetrahydrofolate:glycine hydroxymethyltransferase (EC 2.1.2.1), encoded by A2cp1_2928 or A2cp1_2714 or MetaCyc_GH35_2967_MONOMER.
- H2O + 10-formyltetrahydrofolate(2-) ⇌ H(+) + formate + (6S)-5,6,7,8-tetrahydrofolate in the intracellular. 10-Formyltetrahydrofolate amidohydrolase (EC 3.5.1.10), encoded by A2cp1_1951 or MetaCyc_GH35_1969_MONOMER.
- formate + NAD(+) ⇌ NADH(2-) + CO(2) in the intracellular. Formate:NAD+ oxidoreductase (EC 1.2.1.2), encoded by A2cp1_0875 or A2cp1_0876 or A2cp1_1868 or A2cp1_3894 or A2cp1_3895 or A2cp1_3896 or MetaCyc_GH35_3948_MONOMER or MetaCyc_GH35_3949_MONOMER or MetaCyc_GH35_3950_MONOMER or MetaCyc_GH35_881_MONOMER or MetaCyc_GH35_1340_MONOMER or MetaCyc_GH35_1886_MONOMER.
- glycine + (6S)-5,6,7,8-tetrahydrofolate + NAD(+) ⇌ NADH(2-) + CO(2) + NH4(+) + (6R)-5,10-methylenetetrahydrofolate in the intracellular. glycine synthase (EC 1.4.4.2, 1.8.1.4, 2.1.2.10), encoded by A2cp1_2715 or A2cp1_2714 or MetaCyc_GH35_2745_MONOMER.
- H(+) + CO(2) + ferrocytochrome b1 ⇌ formate + ferricytochrome b1 in the intracellular. Formate:ferricytochrome-b1 oxidoreductase (EC 1.2.2.1), encoded by MetaCyc_GH35_3948_MONOMER or MetaCyc_GH35_3949_MONOMER or MetaCyc_GH35_3950_MONOMER.
- formate + L-glutamate ⇌ N-formyl-L-glutamate(2-) + H2O in the intracellular. N-Formyl-L-glutamate amidohydrolase (EC 3.5.1.68), no gene assigned.
- formamide + H2O ⇌ NH4(+) + formate in the intracellular. Formamide amidohydrolase (EC 3.5.1.49), encoded by MetaCyc_GH35_1779_MONOMER.
- H(+) + L-glutamine zwitterion + ADP + phosphate ⇌ NH4(+) + ATP + L-glutamate in the intracellular. L-Glutamate:ammonia ligase (ADP-forming) (EC 6.3.1.2), encoded by A2cp1_4408 or MetaCyc_GH35_4464_MONOMER.
- 2-oxoglutarate + glycine ⇌ glyoxylate + L-glutamate in the intracellular. Glycine:2-oxoglutarate aminotransferase (EC 2.6.1.4, 2.6.1.44), encoded by A2cp1_3194.
- 2 H(+) + 2 reduced ferredoxin + 2-oxoglutarate + L-glutamine zwitterion ⇌ 2 oxidized ferredoxin + 2 L-glutamate in the intracellular. L-glutamate:ferredoxin oxidoreductase (transaminating) (EC 1.4.7.1), encoded by A2cp1_0869 or MetaCyc_GH35_875_MONOMER or MetaCyc_GH35_3017_MONOMER or MetaCyc_GH35_874_MONOMER.
- H2O + acetyl-CoA(4-) + glyoxylate ⇌ H(+) + CoA + (S)-malate in the intracellular. acetyl-CoA:glyoxylate C-acetyltransferase (thioester-hydrolysing, carboxymethyl-forming) (EC 2.3.3.9, 4.1.3.2), encoded by A2cp1_4047 or MetaCyc_GH35_3239_MONOMER or MetaCyc_GH35_4103_MONOMER.
- H(+) + NADH(2-) + oxaloacetate ⇌ NAD(+) + (S)-malate in the intracellular. (S)-malate:NAD+ oxidoreductase (EC 1.1.1.299, 1.1.1.37, 1.1.1.38), encoded by A2cp1_1722 or A2cp1_2322 or MetaCyc_GH35_1632_MONOMER or MetaCyc_GH35_3370_MONOMER.
- H(+) + NADH(2-) + 3-hydroxypyruvate ⇌ D-glycerate + NAD(+) in the intracellular. D-Glycerate:NAD+ 2-oxidoreductase (EC 1.1.1.26, 1.1.1.29, 1.1.1.79, 1.1.1.81), encoded by A2cp1_4112 or A2cp1_2087.
- H(+) + 3-hydroxypyruvate + NADPH ⇌ D-glycerate + NADP(+) in the intracellular. D-Glycerate:NADP+ 2-oxidoreductase (EC 1.1.1.79, 1.1.1.81, 1.1.1.92), encoded by A2cp1_4112 or A2cp1_2087.
- H(+) + NADPH + glyoxylate ⇌ glycolate + NADP(+) in the intracellular. glycolate:NADP+ oxidoreductase (EC 1.1.1.26, 1.1.1.79), encoded by A2cp1_2000 or A2cp1_2087 or A2cp1_3045 or A2cp1_3046 or A2cp1_3047.
- hydrogen peroxide + glyoxylate ⇌ glycolate + dioxygen in the intracellular. Glycolate:oxygen 2-oxidoreductase (EC 1.1.3.-, 1.1.3.15), encoded by A2cp1_2000 or A2cp1_3045 or A2cp1_3046 or A2cp1_3047 or A2cp1_2087.
- H(+) + NADH(2-) + glyoxylate ⇌ glycolate + NAD(+) in the intracellular. Glycolate:NAD+ oxidoreductase (EC 1.1.1.26, 1.1.1.29, 1.1.1.79), encoded by A2cp1_2087 or A2cp1_2000 or A2cp1_3045 or A2cp1_3046 or A2cp1_3047.
- H2O + 2-phosphonatoglycolate(3-) ⇌ glycolate + phosphate in the intracellular. 2-Phosphoglycolate phosphohydrolase (EC 3.1.3.18), encoded by A2cp1_1245 or MetaCyc_GH35_1253_MONOMER.
- AH2 + glyoxylate ⇌ glycolate + an oxidized electron acceptor in the intracellular. glycolate:acceptor 2-oxidoreductase (EC 1.1.99.14), encoded by A2cp1_2000 or A2cp1_2087 or A2cp1_3045 or A2cp1_3046 or A2cp1_3047.
- H2O + cis-aconitate(3-) ⇌ citrate in the intracellular. citrate hydro-lyase (cis-aconitate-forming) (EC 4.2.1.3, 4.2.1.4), encoded by A2cp1_1341 or A2cp1_3806 or MetaCyc_GH35_1350_MONOMER or MetaCyc_GH35_3860_MONOMER.
- H2O + acetyl-CoA(4-) + oxaloacetate ⇌ H(+) + CoA + citrate in the intracellular. acetyl-CoA:oxaloacetate C-acetyltransferase (thioester-hydrolysing) (EC 2.3.3.1, 2.3.3.3, 4.1.3.7), encoded by A2cp1_3811 or A2cp1_0203 or MetaCyc_GH35_3865_MONOMER.
- CoA + acetoacetyl-CoA(4-) ⇌ 2 acetyl-CoA(4-) in the intracellular. Acetyl-CoA:acetyl-CoA C-acetyltransferase (EC 2.3.1.16, 2.3.1.9), encoded by A2cp1_1594.
- succinyl-CoA(5-) ⇌ (R)-methylmalonyl-CoA(5-) in the intracellular. (R)-Methylmalonyl-CoA CoA-carbonylmutase (EC 5.4.99.2), encoded by A2cp1_0281 or A2cp1_2096 or A2cp1_2098.
- (R)-methylmalonyl-CoA(5-) ⇌ (S)-methylmalonyl-CoA(5-) in the intracellular. Methylmalonyl-CoA epimerase (EC 5.1.99.1), encoded by A2cp1_4223.
- H(+) + (S)-methylmalonyl-CoA(5-) + ADP + phosphate ⇌ ATP + bicarbonate + propionyl-CoA(4-) in the intracellular. Propanoyl-CoA:carbon-dioxide ligase (ADP-forming) (EC 6.4.1.3), encoded by A2cp1_0271.
- H2O + crotonoyl-CoA(4-) ⇌ (R)-3-hydroxybutanoyl-CoA(4-) in the intracellular. (3R)-3-Hydroxybutanoyl-CoA hydro-lyase (EC 1.1.1.36, 4.2.1.55), encoded by A2cp1_2280.
- (2S)-ethylmalonyl-CoA ⇌ (S)-ethylmalonyl-CoA in the intracellular. (2S)-ethylmalonyl-CoA epimerase (EC 5.1.99.1), encoded by A2cp1_4223.

Genes: A2cp1_1341, A2cp1_3806, MetaCyc_GH35_1350_MONOMER, MetaCyc_GH35_3860_MONOMER, A2cp1_3811, A2cp1_0203, MetaCyc_GH35_3865_MONOMER, A2cp1_1722, A2cp1_2322, MetaCyc_GH35_1632_MONOMER, MetaCyc_GH35_3370_MONOMER, A2cp1_1594, A2cp1_4408, MetaCyc_GH35_4464_MONOMER, A2cp1_3194, A2cp1_2928, A2cp1_2714, MetaCyc_GH35_2967_MONOMER, A2cp1_4112, A2cp1_2087, A2cp1_0281, A2cp1_2096, A2cp1_2098, A2cp1_4223, A2cp1_0271, A2cp1_4047, MetaCyc_GH35_3239_MONOMER, MetaCyc_GH35_4103_MONOMER, A2cp1_1726, A2cp1_1951, MetaCyc_GH35_1969_MONOMER, A2cp1_2000, A2cp1_3045, A2cp1_3046, A2cp1_3047, A2cp1_0875, A2cp1_0876, A2cp1_1868, A2cp1_3894, A2cp1_3895, A2cp1_3896, MetaCyc_GH35_3948_MONOMER, MetaCyc_GH35_3949_MONOMER, MetaCyc_GH35_3950_MONOMER, MetaCyc_GH35_881_MONOMER, MetaCyc_GH35_1340_MONOMER, MetaCyc_GH35_1886_MONOMER, A2cp1_1245, MetaCyc_GH35_1253_MONOMER, A2cp1_2280, A2cp1_2715, MetaCyc_GH35_2745_MONOMER, A2cp1_0869, MetaCyc_GH35_875_MONOMER, MetaCyc_GH35_3017_MONOMER, MetaCyc_GH35_874_MONOMER, MetaCyc_GH35_1779_MONOMER